One subsystem of Bacteroides_intestinalis (ChildrenGutMicrobialGEMs), a genome-scale metabolic model of Bacteroides intestinalis: 6 reactions.

- H2O + CELB → 2 D-Glucose in the cyrosol. 1,4-beta-D-Glucan glucohydrolase (EC 3.2.1.21), no gene assigned.
- H+ + Phosphate + TRHL ⇌ D-Glucose + beta-D-Glucose 1-phosphate in the cyrosol. alpha,alpha-Trehalose:orthophosphate beta-D-glucosyltransferase (EC 2.4.1.64), no gene assigned.
- H+ + Phosphate + Maltose ⇌ D-Glucose + beta-D-Glucose 1-phosphate in the cyrosol. Maltose:orthophosphate 1-beta-D-glucosyltransferase (EC 2.4.1.8), no gene assigned.
- beta-D-Glucose 1-phosphate ⇌ beta-D-Glucose 6-phosphate in the cyrosol. beta-D-Glucose 1-phosphate 1,6-phosphomutase (EC 5.4.2.6), no gene assigned.
- H2O + CELB → 2 beta-D-Glucose in the cyrosol. beta-D-Glucoside glucohydrolase (EC 3.2.1.21), no gene assigned.
- H2O + Maltose → 2 D-Glucose in the cyrosol. alpha-D-Glucoside glucohydrolase (EC 3.2.1.20), no gene assigned.

Subsystem: Starch and sucrose metabolism